Path2Models BMID000000142831: Methane metabolism
Organism: Providencia stuartii (strain MRSN 2154)
27 reactions and 43 genes.
The model assigns no subsystems; reactions are grouped by the KEGG pathway of their KEGG reaction, so a group may be only a fragment of its pathway. Arrows are two-way because the pipeline did not curate directions.

1. D-fructose-1,6-bisphosphate D-glyceraldehyde-3-phosphate-lyase (glycerone-phosphate-forming), EC 4.1.2.13
   D-fructofuranose 1,6-bisphosphate(4-) ⇌ D-glyceraldehyde 3-phosphate + glycerone phosphate  (intracellular)
   Genes: S70_01295 or S70_06595

2. ATP:glycerone phosphotransferase, EC 2.7.1.29
   H(+) + ADP + glycerone phosphate ⇌ ATP + glycerone  (intracellular)
   Genes: S70_13260 or S70_13265 or S70_13625 or S70_13630

3. ATP:D-fructose-6-phosphate 1-phosphotransferase, EC 2.7.1.11
   H(+) + D-fructofuranose 1,6-bisphosphate(4-) + ADP ⇌ ATP + beta-D-fructofuranose 6-phosphate(2-)  (intracellular)
   Genes: S70_11025 or S70_12060 or S70_18600

4. D-Fructose-1,6-bisphosphate 1-phosphohydrolase, EC 3.1.3.11
   H2O + D-fructofuranose 1,6-bisphosphate(4-) ⇌ beta-D-fructofuranose 6-phosphate(2-) + phosphate  (intracellular)
   Genes: S70_12060 or S70_18600 or S70_11025

5. 3-Phosphoserine:2-oxoglutarate aminotransferase, EC 2.6.1.52
   2-oxoglutarate + O-phospho-L-serine ⇌ 3-phospho-hydroxypyruvate + L-glutamate  (intracellular)
   Genes: S70_17110

6. 3-Phospho-D-glycerate:NAD+ 2-oxidoreductase, EC 1.1.1.95
   H(+) + NADH(2-) + 3-phospho-hydroxypyruvate ⇌ 3-phospho-D-glycerate + NAD(+)  (intracellular)
   Genes: S70_03635 or S70_09970

7. 2-Phospho-D-glycerate 2,3-phosphomutase, EC 5.4.2.1, 5.4.2.4
   3-phospho-D-glycerate ⇌ 2-phospho-D-glycerate  (intracellular)
   Genes: S70_07315 or S70_15870

8. 2-phospho-D-glycerate hydro-lyase (phosphoenolpyruvate-forming), EC 4.2.1.11
   H2O + phosphoenolpyruvate ⇌ 2-phospho-D-glycerate  (intracellular)
   Genes: S70_05010

9. (S)-malate:NAD+ oxidoreductase, EC 1.1.1.299, 1.1.1.37, 1.1.1.38
   H(+) + NADH(2-) + oxaloacetate ⇌ NAD(+) + (S)-malate  (intracellular)
   Genes: S70_12080

10. D-Glycerate:NAD+ 2-oxidoreductase, EC 1.1.1.26, 1.1.1.29, 1.1.1.79, 1.1.1.81
   H(+) + NADH(2-) + 3-hydroxypyruvate ⇌ D-glycerate + NAD(+)  (intracellular)
   Genes: S70_20155

11. Formate:NAD+ oxidoreductase, EC 1.2.1.2
   formate + NAD(+) ⇌ NADH(2-) + CO(2)  (intracellular)
   Genes: S70_10550 or S70_10555 or S70_10560 or S70_10565 or S70_17655 or S70_17660 or S70_17665

12. phosphate:oxaloacetate carboxy-lyase (adding phosphate;phosphoenolpyruvate-forming), EC 4.1.1.31
   H(+) + oxaloacetate + phosphate ⇌ CO(2) + H2O + phosphoenolpyruvate  (intracellular)
   Genes: S70_11215 or S70_10030

13. pyruvate:ferredoxin 2-oxidoreductase (CoA-acetylating), EC 1.2.7.-, 1.2.7.1
   H(+) + CO(2) + reduced ferredoxin + acetyl-CoA(4-) ⇌ CoA + oxidized ferredoxin + pyruvate  (intracellular)
   Genes: S70_03750 or S70_03755 or S70_03760 or S70_16590

14. ATP:pyruvate,water phosphotransferase, EC 2.7.9.2
   H2O + pyruvate + ATP ⇌ 2 H(+) + AMP + phosphoenolpyruvate + phosphate  (intracellular)
   Genes: S70_15485 or S70_19470 or S70_19535 or S70_20325

15. formate:NADP+ oxidoreductase, EC 1.2.1.2, 1.2.1.43
   formate + NADP(+) ⇌ CO(2) + NADPH  (intracellular)
   Genes: S70_10550 or S70_10555 or S70_10560 or S70_10565 or S70_17655 or S70_17660 or S70_17665

16. S-(hydroxymethyl)glutathione dehydrogenase, EC 1.-.-.-, 1.1.1.284
   H(+) + NADH(2-) + S-formylglutathionate(1-) ⇌ S-(hydroxymethyl)glutathione(1-) + NAD(+)  (intracellular)
   Genes: S70_20825

17. methanol:NAD+ oxidoreductase, EC 1.1.1.244
   H(+) + NADH(2-) + formaldehyde ⇌ methanol + NAD(+)  (intracellular)
   Genes: S70_02295

18. Methanol:oxygen oxidereductase, EC 1.1.3.13
   hydrogen peroxide + formaldehyde ⇌ methanol + dioxygen  (intracellular)
   Genes: S70_02295

19. methanol:ferricytochrome-c oxidoreductase, EC 1.1.2.7
   2 H(+) + 2 ferrocytochrome c + formaldehyde ⇌ methanol + 2 ferricytochrome c  (intracellular)
   Genes: S70_02295

20. O-phospho-L-serine phosphohydrolase, EC 3.1.3.2, 3.1.3.26, 3.1.3.3, 3.1.3.8
   H2O + O-phospho-L-serine ⇌ L-serine + phosphate  (intracellular)
   Genes: S70_07360

21. 5,10-Methylenetetrahydrofolate:glycine hydroxymethyltransferase, EC 2.1.2.1
   (6R)-5,10-methylenetetrahydrofolate + H2O + glycine ⇌ L-serine + (6S)-5,6,7,8-tetrahydrofolate  (intracellular)
   Genes: S70_03040 or S70_03600

22. 5,10-methylenetetrahydromethanopterin:glycine hydroxymethyltransferase, EC 2.1.2.-, 2.1.2.1
   H2O + glycine + 5,10-methylenetetrahydromethanopterin(3-) ⇌ L-serine + 5,6,7,8-tetrahydromethanopterin(3-)  (intracellular)
   Genes: S70_03040

23. L-Serine:glyoxylate aminotransferase, EC 2.6.1.45
   L-serine + glyoxylate ⇌ glycine + 3-hydroxypyruvate  (intracellular)
   Genes: S70_03040

24. acetyl-CoA:phosphate acetyltransferase, EC 2.3.1.8
   CoA + acetyl phosphate(2-) ⇌ acetyl-CoA(4-) + phosphate  (intracellular)
   Genes: S70_02450

25. Acetate:CoA ligase (AMP-forming), EC 6.2.1.1
   diphosphate(3-) + AMP + acetyl-CoA(4-) ⇌ CoA + acetate + ATP  (intracellular)
   Genes: S70_10185

26. ATP:acetate phosphotransferase, EC 2.7.2.1, 2.7.2.15
   acetyl phosphate(2-) + ADP ⇌ acetate + ATP  (intracellular)
   Genes: S70_02445

27. S-Formylglutathione hydrolase, EC 3.1.2.12
   H2O + S-formylglutathionate(1-) ⇌ H(+) + formate + glutathione  (intracellular)
   Genes: S70_20830